Butanoate metabolism in Morganella morganii subsp. morganii KT
Subsystem of Path2Models BMID000000142651, a genome-scale metabolic model of Morganella morganii subsp. morganii KT. It holds 19 reactions and 28 genes.
The model assigns no subsystems; reactions are grouped by the KEGG pathway of their KEGG reaction, so a group may be only a fragment of its pathway. Arrows are two-way because the pipeline did not curate directions.

1. Butanoyl-CoA:oxygen 2-oxidoreductase, EC 1.3.3.6, 1.3.8.1, 1.3.8.7, 1.3.99.-, 1.3.99.2, 1.3.99.3
   H(+) + crotonoyl-CoA(4-) + FADH2 <-> H(+) + butanoyl-CoA + FAD  (intracellular)
   Genes: MU9_1264

2. butanal:NAD+ oxidoreductase (CoA-acylating), EC 1.2.1.10, 1.2.1.57
   H(+) + NADH(2-) + butanoyl-CoA <-> butanal + CoA + NAD(+)  (intracellular)
   Genes: MU9_2315

3. (S)-3-Hydroxybutanoyl-CoA:NAD+ oxidoreductase, EC 1.1.1.157, 1.1.1.211, 1.1.1.35
   H(+) + NADH(2-) + acetoacetyl-CoA(4-) <-> (S)-3-hydroxybutanoyl-CoA(4-) + NAD(+)  (intracellular)
   Genes: MU9_2599 or MU9_771

4. (S)-3-Hydroxybutanoyl-CoA hydro-lyase, EC 4.2.1.-, 4.2.1.116, 4.2.1.17, 4.2.1.55
   H2O + crotonoyl-CoA(4-) <-> (S)-3-hydroxybutanoyl-CoA(4-)  (intracellular)
   Genes: MU9_2599 or MU9_771

5. (S)-3-Hydroxybutanoyl-CoA 3-epimerase, EC 5.1.2.3
   (R)-3-hydroxybutanoyl-CoA(4-) <-> (S)-3-hydroxybutanoyl-CoA(4-)  (intracellular)
   Genes: MU9_2599 or MU9_771

6. (S)-3-Hydroxybutanoyl-CoA:NADP+ oxidoreductase, EC 1.1.1.157, 1.1.1.35
   H(+) + acetoacetyl-CoA(4-) + NADPH <-> (S)-3-hydroxybutanoyl-CoA(4-) + NADP(+)  (intracellular)
   Genes: MU9_2599 or MU9_771

7. Succinate-semialdehyde:NADP+ oxidoreductase, EC 1.2.1.16, 1.2.1.79
   2 H(+) + succinate(2-) + NADPH <-> 4-oxobutanoate + H2O + NADP(+)  (intracellular)
   Genes: MU9_1191

8. Succinate-semialdehyde:NAD+ oxidoreductase, EC 1.2.1.16, 1.2.1.24
   2 H(+) + NADH(2-) + succinate(2-) <-> 4-oxobutanoate + H2O + NAD(+)  (intracellular)
   Genes: MU9_1191

9. (R,R)-Butane-2,3-diol:NAD+ oxidoreductase, EC 1.1.1.4
   H(+) + NADH(2-) + (R)-acetoin <-> (R,R)-butane-2,3-diol + NAD(+)  (intracellular)
   Genes: MU9_3089

10. (R)-Acetoin:NAD+ oxidoreductase, EC 1.1.1.303, 1.1.1.4, 1.1.1.5
   H(+) + NADH(2-) + butane-2,3-dione <-> (R)-acetoin + NAD(+)  (intracellular)
   Genes: MU9_3089

11. Butanoyl-CoA:(acceptor) 2,3-oxidoreductase, EC 1.3.1.44, 1.3.8.1, 1.3.99.2
   H(+) + NADH(2-) + crotonoyl-CoA(4-) <-> butanoyl-CoA + NAD(+)  (intracellular)
   Genes: MU9_1264

12. Butanoyl-CoA:acetate CoA-transferase, EC 2.8.3.8
   acetyl-CoA(4-) + butyrate <-> butanoyl-CoA + acetate  (intracellular)
   Genes: MU9_372

13. Butanoate:CoA ligase (AMP-forming), EC 6.2.1.2, 6.2.1.30
   diphosphate(3-) + AMP + butanoyl-CoA <-> CoA + ATP + butyrate  (intracellular)
   Genes: MU9_372

14. Acetyl-CoA:acetyl-CoA C-acetyltransferase, EC 2.3.1.16, 2.3.1.9
   CoA + acetoacetyl-CoA(4-) <-> 2 acetyl-CoA(4-)  (intracellular)
   Genes: MU9_369

15. Acetyl-CoA:formate C-acetyltransferase, EC 1.97.1.4, 2.3.1.54
   CoA + pyruvate <-> acetyl-CoA(4-) + formate  (intracellular)
   Genes: MU9_1527 or MU9_3035 or MU9_3036 or MU9_3037

16. pyruvate:ferredoxin 2-oxidoreductase (CoA-acetylating), EC 1.2.7.-, 1.2.7.1
   H(+) + CO(2) + reduced ferredoxin + acetyl-CoA(4-) <-> CoA + oxidized ferredoxin + pyruvate  (intracellular)
   Genes: MU9_1527 or MU9_3035 or MU9_3036 or MU9_3037 or MU9_1616

17. pyruvate:pyruvate acetaldehydetransferase (decarboxylating), EC 2.2.1.6, 4.1.3.18
   H(+) + 2 pyruvate <-> CO(2) + 2-acetyllactate  (intracellular)
   Genes: MU9_266 or MU9_267 or MU9_3069 or MU9_3070 or MU9_744 or MU9_745

18. L-glutamate 1-carboxy-lyase (4-aminobutanoate-forming), EC 4.1.1.15, 4.1.1.19
   H(+) + L-glutamate <-> CO(2) + 4-aminobutanoate  (intracellular)
   Genes: MU9_484

19. Succinate:ubiquinone oxidoreductase, EC 1.3.5.1
   succinate(2-) + Ubiquinone <-> Ubiquinol + fumarate(2-)  (intracellular)
   Genes: MU9_1382 or MU9_1383 or MU9_1384 or MU9_1385 or MU9_3427 or MU9_3428 or MU9_3429 or MU9_3430